Galactose metabolism in Staphylococcus aureus subsp. aureus Mu50
Subsystem of Staphylococcus_aureus_subsp._aureus_Mu50_SEED_model (yw595/SEED), a genome-scale metabolic model of Staphylococcus aureus subsp. aureus Mu50. It holds 7 reactions and 10 genes.
The model file names no subsystems; reactions are grouped by the subsystem or pathway that their identifiers have in BiGG, VMH, KEGG or MetaCyc, so a group may be only a fragment of its pathway.

1. Raffinose fructohydrolase, EC 3.2.1.26
   H2O + Melitose ⇌ D-Fructose + Melibiose  (cytosol)
   Genes: peg.2041

2. Lactose 6-phosphate 6-phosphogalactohydrolase, EC 3.2.1.85
   H2O + Lactose-6-phosphate ⇌ beta-D-Glucose + 6-Phospho-D-galactose  (cytosol)
   Genes: peg.2189

3. D-Galactose 6-phosphate ketol-isomerase, EC 5.3.1.26
   6-Phospho-D-galactose ⇌ D-Tagatose 6-phosphate  (cytosol)
   Genes: peg.2194 and peg.2195

4. ATP:D-tagatose-6-phosphate 1-phosphotransferase, EC 2.7.1.144
   ATP + D-Tagatose 6-phosphate ⇌ ADP + D-Tagatose 1,6-biphosphate  (cytosol)
   Genes: (peg.1698) or (peg.2193 and peg.699)

5. D-Tagatose 1,6-bisphosphate triosephosphate lyase, EC 4.1.2.40
   D-Tagatose 1,6-biphosphate ⇌ Glycerone-phosphate + Glyceraldehyde3-phosphate  (cytosol)
   Genes: peg.2192

6. Galactitol-1-phosphate:NAD oxidoreductase, EC 1.1.1.-, 1.1.1.251
   NAD + Galactitol 1-phosphate ⇌ NADH + H+ + D-Tagatose 6-phosphate  (cytosol)
   Genes: peg.248

7. UDPglucose 4-epimerase, EC 5.1.3.2
   UDP-glucose ⇌ UDP-galactose  (cytosol)
   Genes: peg.128

Genes: peg.2041, peg.1698, peg.2193, peg.699, peg.2189, peg.2194, peg.2195, peg.248, peg.128, peg.2192